EMBL GEMs Bifidobacterium angulatum DSM 20098 JCM 7096: Glutamate metabolism
Organism: Bifidobacterium angulatum DSM 20098 JCM 7096
4 reactions and 5 genes.
The model file names no subsystems; reactions are grouped by the subsystem or pathway that their identifiers have in BiGG, VMH, KEGG or MetaCyc, so a group may be only a fragment of its pathway.

- L-Glutamine + H2O -> L-Glutamate + Ammonium in the periplasm. Glutaminase (EC 6.3.5.5), encoded by BBAG_RS07695.
- L-Glutamate + H+ -> 4-Aminobutanoate + CO2 in the cytosol. Glutamate Decarboxylase (EC 4.1.1.15), encoded by BBAG_RS02475.
- L-Glutamate + H2O + NADP+ <-> 2-Oxoglutarate + H+ + NADPH + Ammonium in the cytosol. Glutamate dehydrogenase (NADP) (EC 1.4.1.4), encoded by gdhA.
- 2-Oxoglutarate + L-Glutamine + H+ + NADPH -> 2 L-Glutamate + NADP+ in the cytosol. Glutamate synthase (NADPH) (EC 1.4.1.13), encoded by BBAG_RS04005 and gltB.